One subsystem of Lactobacillus psittaci DSM 15354 (Tjmoutinho/Lactobacillus), a genome-scale metabolic model of Lactobacillus psittaci DSM 15354: 3 reactions and 4 genes.
The model file names no subsystems; reactions are grouped by the subsystem or pathway that their identifiers have in BiGG, VMH, KEGG or MetaCyc, so a group may be only a fragment of its pathway.

1. (S)-3-Hydroxybutanoyl-CoA:NAD+ oxidoreductase, EC 1.1.1.211, 1.1.1.35
   NAD + (S)-3-Hydroxybutyryl-CoA <-> NADH + H+ + Acetoacetyl-CoA  (cytosol)
   Genes: 1122152_._4_._peg_._770 or 1122152_._4_._peg_._770

2. Acetyl-CoA:acetyl-CoA C-acetyltransferase, EC 2.3.1.9
   2 Acetyl-CoA <-> CoA + Acetoacetyl-CoA  (cytosol)
   Genes: 1122152_._4_._peg_._90 or 1122152_._4_._peg_._90

3. primary_alcohol:NAD+ oxidoreductase, EC 1.1.1.1, 1.1.1.71
   NAD + 1-Alcohol <-> NADH + H+ + RCHO  (cytosol)
   Genes: 1122152_._4_._peg_._319 or 1122152_._4_._peg_._512

Genes: 1122152_._4_._peg_._770, 1122152_._4_._peg_._90, 1122152_._4_._peg_._319, 1122152_._4_._peg_._512

Subsystem: Fatty Acid Degradation